A KEGG organism pathway
Organism: Yersinia pseudotuberculosis 1 (Prokaryotes > Bacteria > Enterobacteria > Yersinia)
Projected from a reference pathway through KEGG orthologs, so not all of it need apply to this organism.

[Reactions]
Malonyl-CoA + Acyl-carrier protein => Malonyl-[acyl-carrier protein]. Malonyl-CoA + Acyl-carrier protein <=> CoA + Malonyl-[acyl-carrier protein] (R01626, EC 2.3.1.39). Catalysed by [acyl-carrier-protein] S-malonyltransferase: pksC (BZ23_1096), fabD (BZ23_2052).
Apo-[acyl-carrier protein] => Acyl-carrier protein. CoA + Apo-[acyl-carrier protein] <=> Adenosine 3',5'-bisphosphate + Acyl-carrier protein (R01625, EC 2.7.8.7). Catalysed by holo-[acyl-carrier protein] synthase: acpS (BZ23_2469); enterobactin synthetase component D / holo-[acyl-carrier protein] synthase: BZ23_1230.

[Other genes on the map]
acpP (BZ23_2050): acyl carrier protein [K02078]

Name of this pathway: Mycolic acid biosynthesis - Yersinia pseudotuberculosis 1
KEGG pathway ypc00074
Class: Metabolism > Lipid metabolism
